# Benzoate degradation - Rhodococcus sp. NyZ502
KEGG pathway rhny00362
Organism: Rhodococcus sp. NyZ502 (Prokaryotes > Bacteria > Actinomycetota > Rhodococcus)
Genes are placed on KEGG's reference pathway by orthology. The organism may not use every step.
Only part of this genome's gene assignments is listed here.
Class: Metabolism > Xenobiotics biodegradation and metabolism

[Catechol ortho-cleavage, catechol => 3-oxoadipate (module M00568, partly present)]
(1) Catechol => cis,cis-Muconate. Catechol + Oxygen <=> cis,cis-Muconate (R00817, EC 1.13.11.1). Catalysed by catechol 1,2-dioxygenase: catA (ACBG85_25880).
(2) cis,cis-Muconate <=> (S)-5-Oxo-2,5-dihydrofuran-2-acetate. Reaction R06989.
(3) (S)-5-Oxo-2,5-dihydrofuran-2-acetate <=> 2-Oxo-2,3-dihydrofuran-5-acetate (R06990, EC 5.3.3.4). Catalysed by muconolactone D-isomerase: catC (ACBG85_25870).
(4) 2-Oxo-2,3-dihydrofuran-5-acetate => 3-Oxoadipate. 2-Oxo-2,3-dihydrofuran-5-acetate + H2O <=> 3-Oxoadipate (R02991, EC 3.1.1.24). Catalysed by 3-oxoadipate enol-lactonase / 4-carboxymuconolactone decarboxylase: pcaD (ACBG85_25090).

[Further reactions]
* 4-Hydroxy-2-oxopentanoate => Acetaldehyde + Pyruvate. Acetaldehyde + Pyruvate <=> 4-Hydroxy-2-oxopentanoate (R00750, EC 4.1.3.39). Catalysed by 4-hydroxy 2-oxovalerate aldolase: dmpG (ACBG85_04080), dmpG (ACBG85_27640).
* 3-Oxoadipyl-CoA => Succinyl-CoA + Acetyl-CoA. Succinyl-CoA + Acetyl-CoA <=> CoA + 3-Oxoadipyl-CoA (R00829, EC 2.3.1.16). Catalysed by acetyl-CoA acyltransferase: ACBG85_02215, ACBG85_07085, ACBG85_24215, ACBG85_26910, ACBG85_29355.
* 3,4-Dihydroxybenzoate => 3-Carboxy-cis,cis-muconate. 3,4-Dihydroxybenzoate + Oxygen <=> 3-Carboxy-cis,cis-muconate (R01631, EC 1.13.11.3). Catalysed by protocatechuate 3,4-dioxygenase, alpha subunit: pcaG (ACBG85_25080); protocatechuate 3,4-dioxygenase, beta subunit: pcaH (ACBG85_25075).
* 3-Carboxy-cis,cis-muconate => 2-Carboxy-2,5-dihydro-5-oxofuran-2-acetate. 2-Carboxy-2,5-dihydro-5-oxofuran-2-acetate <=> 3-Carboxy-cis,cis-muconate (R03307, EC 5.5.1.2). Catalysed by 3-carboxy-cis,cis-muconate cycloisomerase: pcaB (ACBG85_25085).
* 2-Carboxy-2,5-dihydro-5-oxofuran-2-acetate <=> 2-Oxo-2,3-dihydrofuran-5-acetate. 2-Carboxy-2,5-dihydro-5-oxofuran-2-acetate <=> 2-Oxo-2,3-dihydrofuran-5-acetate + CO2 (R03470, EC 4.1.1.44). Catalysed by 3-oxoadipate enol-lactonase / 4-carboxymuconolactone decarboxylase: pcaD.
* 3-Oxopimeloyl-CoA => Glutaryl-CoA. 3-Oxopimeloyl-CoA + CoA <=> Glutaryl-CoA + Acetyl-CoA (R05586, EC 2.3.1.16). Catalysed by acetyl-CoA acyltransferase: ACBG85_02215, ACBG85_07085, ACBG85_24215, ACBG85_26910, ACBG85_29355.
* Acetoacetyl-CoA => Acetyl-CoA. 2 Acetyl-CoA <=> CoA + Acetoacetyl-CoA (R00238, EC 2.3.1.16). Catalysed by acetyl-CoA acyltransferase: ACBG85_02215, ACBG85_07085, ACBG85_24215, ACBG85_26910, ACBG85_29355.
* Benzoate => (1R,6S)-1,6-Dihydroxycyclohexa-2,4-diene-1-carboxylate. Benzoate + NADH + H+ + Oxygen <=> (1R,6S)-1,6-Dihydroxycyclohexa-2,4-diene-1-carboxylate + NAD+ (R05621, EC 1.14.12.10). Catalysed by benzoate/toluate 1,2-dioxygenase subunit alpha: benA (ACBG85_25905); benzoate/toluate 1,2-dioxygenase subunit beta: benB (ACBG85_25910); benzoate/toluate 1,2-dioxygenase reductase component: benC (ACBG85_25915).
* Benzoate => (1R,6S)-1,6-Dihydroxycyclohexa-2,4-diene-1-carboxylate. Benzoate + NADPH + H+ + Oxygen <=> (1R,6S)-1,6-Dihydroxycyclohexa-2,4-diene-1-carboxylate + NADP+ (R05622, EC 1.14.12.10). Catalysed by benzoate/toluate 1,2-dioxygenase subunit alpha: benA; benzoate/toluate 1,2-dioxygenase subunit beta: benB; benzoate/toluate 1,2-dioxygenase reductase component: benC.

[Modules complete in this genome]
* Benzoate degradation, benzoate => catechol / methylbenzoate => methylcatechol (M00551)
